# De Novo Triacylglycerol Biosynthesis TG(14:1(9Z)/18:0/20:3(5Z,8Z,11Z)) (SMP0088466, PW089485)

Organism: Rattus norvegicus
Category: Metabolic

## Description
A triglyceride (TG, triacylglycerol, TAG, or triacylglyceride) is an ester derived from glycerol and three fatty acids. Triglycerides are the main constituents of body fat in humans and other animals, as well as vegetable fat. They are also present in the blood to enable the bidirectional transference of adipose fat and blood glucose from the liver, and are a major component of human skin oils (Wikipedia). De novo biosynthesis of triglycerides is also known as the phosphatidic acid pathway, and it is mainly associated with the liver and adipose tissue. All membrane-localized enzymes are coloured dark green in the image. First, dihydroxyacetone phosphate (or glycerone phosphate) from glycolysis is used by the cytosolic enzyme glycerol-3-phosphate dehydrogenase [NAD(+)] to synthesize sn-glycerol 3-phosphate. Second, the mitochondrial outer membrane enzyme glycerol-3-phosphate acyltransferase esterifies an acyl-group to the sn-1 position of sn-glycerol 3-phosphate to form 1-acyl-sn-glycerol 3-phosphate (lysophosphatidic acid or LPA). The next three steps are localized to the endoplasmic reticulum membrane. The enzyme 1-acyl-sn-glycerol-3-phosphate acyltransferase converts LPA into phosphatidic acid (1,2-diacyl-sn-glycerol 3-phosphate) by esterifying an acyl-group to the sn-2 position of the glycerol backbone. Next, magnesium-dependent phosphatidate phosphatase catalyzes the conversion of phosphatidic acid into diacylglycerol. Last, the enzyme diacylglycerol O-acyltransferase synthesizes triacylglycerol from diacylglycerol and a fatty acyl-CoA.

## Reactions
1. NADH + Dihydroxyacetone phosphate + Hydrogen Ion => NAD + Glycerol 3-phosphate; catalysed by Glycerol-3-phosphate dehydrogenase [NAD(+)], cytoplasmic (Gpd1l)
2. Myristoleoyl-CoA + Glycerol 3-phosphate => Coenzyme A + LPA(14:1(9Z)/0:0); catalysed by Glycerol-3-phosphate acyltransferase 2, mitochondrial (Gpat2)
3. Transport: LPA(14:1(9Z)/0:0) [Mitochondrial Outer Membrane] => LPA(14:1(9Z)/0:0) [Endoplasmic Reticulum Membrane]
4. Stearoyl-CoA + LPA(14:1(9Z)/0:0) => Coenzyme A + PA(14:1(9Z)/18:0); catalysed by 1-acylglycerol-3-phosphate O-acyltransferase 1
5. Water + PA(14:1(9Z)/18:0) => DG(14:1(9Z)/18:0/0:0) + Phosphate; catalysed by Lipin 2
6. DG(14:1(9Z)/18:0/0:0) + Meadoyl-CoA => TG(14:1(9Z)/18:0/20:3(5Z,8Z,11Z)) + Coenzyme A; catalysed by Diacylglycerol O-acyltransferase (Dgat1)

## Linked pathways
Glycolysis via Dihydroxyacetone phosphate

## Proteins
Glycerol-3-phosphate dehydrogenase [NAD(+)] (Gpd1l, D3ZAP9); Glycerol-3-phosphate acyltransferase 2, mitochondrial (Gpat2, D3ZI76); 1-acylglycerol-3-phosphate O-acyltransferase 1; Lipin 2; Diacylglycerol O-acyltransferase 1 (Dgat1, Q9ERM3)

## Metabolites
Coenzyme A; DG(14:1(9Z)/18:0/0:0); Dihydroxyacetone phosphate; Glycerol 3-phosphate; Hydrogen Ion; LPA(14:1(9Z)/0:0); Meadoyl-CoA; Myristoleoyl-CoA; NAD; NADH; PA(14:1(9Z)/18:0); Phosphate; Stearoyl-CoA; TG(14:1(9Z)/18:0/20:3(5Z,8Z,11Z)); Water